One subsystem of mbry_add_from_modelseed_3_2 (xinlia/BuildGEM), a genome-scale metabolic model of Methylocystis bryophila: 11 reactions.
The model file names no subsystems; reactions are grouped by the subsystem or pathway that their identifiers have in BiGG, VMH, KEGG or MetaCyc, so a group may be only a fragment of its pathway.

reaction | equation | compartment | EC | gene rule | PMID
CoA:apo-[acyl-carrier-protein] pantetheinephosphotransferase | apo-ACP + CoA -> Adenosine 3-5-bisphosphate + ACP | cytosol | 2.7.8.-, 2.7.8.7 | - | -
ATP:pantothenate 4'-phosphotransferase | Pantetheine + ATP -> ADP + H+ + Phosphopantetheine | cytosol | 2.7.1.33, 2.7.1.34 | - | -
Dephospho-CoA nucleotidohydrolase | H2O + Dephospho-CoA <-> Phosphopantetheine + AMP + 2 H+ | cytosol | 3.6.1.9 | - | -
ATP:pantetheine-4'-phosphate adenylyltransferase | ATP + Phosphopantetheine <-> PPi + Dephospho-CoA | cytosol | 2.7.7.3 | - | -
ATP:dephospho-CoA 3'-phosphotransferase | Dephospho-CoA + ATP -> ADP + CoA + H+ | cytosol | 2.7.1.24 | - | -
ATP:pantothenate 4'-phosphotransferase | N-Pantothenoylcysteine + ATP -> ADP + H+ + (R)-4'-Phosphopantothenoyl-L-cysteine | cytosol | 2.7.1.33 | - | -
N-[(R)-4'-Phosphopantothenoyl]-L-cysteine carboxy-lyase | (R)-4'-Phosphopantothenoyl-L-cysteine + H+ -> CO2 + Phosphopantetheine | cytosol | 4.1.1.36 | - | -
ATP:pantothenate 4'-phosphotransferase | ATP + PAN -> ADP + H+ + 4-phosphopantothenate | cytosol | 2.7.1.33 | - | -
(R)-4'-Phosphopantothenate:L-cysteine ligase | 4-phosphopantothenate + CTP + L-Cysteine -> PPi + CMP + 2 H+ + (R)-4'-Phosphopantothenoyl-L-cysteine | cytosol | 6.3.2.5 | - | -
(R)-Pantoate:NADP+ 2-oxidoreductase | NADP + Pantoate <-> 2-Dehydropantoate + NADPH + H+ | cytosol | 1.1.1.169 | - | -
5,10-Methylenetetrahydrofolate:3-methyl-2-oxobutanoate hydroxymethyltransferase | H2O + 3-Methyl-2-oxobutanoate + 5-10-Methylenetetrahydrofolate -> Tetrahydrofolate + 2-Dehydropantoate | cytosol | 2.1.2.11 | - | -

Subsystem: Pantothenate and CoA biosynthesis